De Novo Triacylglycerol Biosynthesis TG(a-25:0/17:0/i-22:0) (SMP0110782, PW111825)

Organism: Bos taurus
Category: Metabolic

Description
A triglyceride (TG, triacylglycerol, TAG, or triacylglyceride) is an ester derived from glycerol and three fatty acids. Triglycerides are the main constituents of body fat in humans and other animals, as well as vegetable fat. They are also present in the blood to enable the bidirectional transference of adipose fat and blood glucose from the liver, and are a major component of human skin oils (Wikipedia). De novo biosynthesis of triglycerides is also known as the phosphatidic acid pathway, and it is mainly associated with the liver and adipose tissue. All membrane-localized enzymes are coloured dark green in the image. First, dihydroxyacetone phosphate (or glycerone phosphate) from glycolysis is used by the cytosolic enzyme glycerol-3-phosphate dehydrogenase [NAD(+)] to synthesize sn-glycerol 3-phosphate. Second, the mitochondrial outer membrane enzyme glycerol-3-phosphate acyltransferase esterifies an acyl-group to the sn-1 position of sn-glycerol 3-phosphate to form 1-acyl-sn-glycerol 3-phosphate (lysophosphatidic acid or LPA). The next three steps are localized to the endoplasmic reticulum membrane. The enzyme 1-acyl-sn-glycerol-3-phosphate acyltransferase converts LPA into phosphatidic acid (1,2-diacyl-sn-glycerol 3-phosphate) by esterifying an acyl-group to the sn-2 position of the glycerol backbone. Next, magnesium-dependent phosphatidate phosphatase catalyzes the conversion of phosphatidic acid into diacylglycerol. Last, the enzyme diacylglycerol O-acyltransferase synthesizes triacylglycerol from diacylglycerol and a fatty acyl-CoA.

Reactions and transport
1. NADH + Dihydroxyacetone phosphate + Hydrogen Ion => NAD + Glycerol 3-phosphate; catalysed by Glycerol-3-phosphate dehydrogenase [NAD(+)], cytoplasmic (GPD1)
2. Anteisopentacosanoyl-CoA + Glycerol 3-phosphate => Coenzyme A + LPA(a-25:0/0:0); catalysed by Dihydroxyacetone phosphate acyltransferase (GNPAT)
3. Transport: LPA(a-25:0/0:0) [Mitochondrial Outer Membrane] => LPA(a-25:0/0:0) [Endoplasmic Reticulum Membrane]
4. LPA(a-25:0/0:0) + Heptadecanoyl-CoA => Coenzyme A + PA(a-25:0/17:0); catalysed by 1-acyl-sn-glycerol-3-phosphate acyltransferase alpha (AGPAT1)
5. Water + PA(a-25:0/17:0) => DG(a-25:0/17:0/0:0) + Phosphate; catalysed by Lipin 1 (LPIN1)
6. DG(a-25:0/17:0/0:0) + Isodocosanoyl-CoA => Coenzyme A + TG(a-25:0/17:0/i-22:0); catalysed by Diacylglycerol O-acyltransferase 1 (DGAT1)

Linked pathways
Glycolysis via Dihydroxyacetone phosphate

Proteins
Glycerol-3-phosphate dehydrogenase [NAD(+)], cytoplasmic (GPD1, Q5EA88); Dihydroxyacetone phosphate acyltransferase (GNPAT, A4IF87); Lipin 1 (LPIN1, E1BPE8); Diacylglycerol O-acyltransferase 1 (DGAT1, Q8MK44); 1-acyl-sn-glycerol-3-phosphate acyltransferase alpha (AGPAT1, Q95JH2)

Metabolites
Anteisopentacosanoyl-CoA; Coenzyme A; DG(a-25:0/17:0/0:0); Dihydroxyacetone phosphate; Glycerol 3-phosphate; Heptadecanoyl-CoA; Hydrogen Ion; Isodocosanoyl-CoA; LPA(a-25:0/0:0); NAD; NADH; PA(a-25:0/17:0); Phosphate; TG(a-25:0/17:0/i-22:0); Water